Pathway: Nucleotide metabolism - Thauera humireducens SgZ-1
KEGG pathway thu01232
Organism: Thauera humireducens SgZ-1 (Prokaryotes > Bacteria > Betaproteobacteria > Thauera)
Projected from a reference pathway through KEGG orthologs, so not all of it need apply to this organism.
Class: Pathway map

## Deoxyribonucleotide biosynthesis, ADP/GDP/CDP/UDP => dATP/dGTP/dCTP/dUTP (module M00053, complete in this genome)
Step 1: ADP => dADP. dADP + Thioredoxin disulfide + H2O <=> Thioredoxin + ADP (R02017, EC 1.17.4.1). Catalysed by ribonucleoside-diphosphate reductase alpha chain: AC731_000450, AC731_009725; ribonucleoside-diphosphate reductase beta chain: AC731_009730.
Step 2: dADP <=> dATP. ATP + dADP <=> ADP + dATP (R01137, EC 2.7.4.6). Catalysed by nucleoside-diphosphate kinase: AC731_018805.
Step 3: New starting compound: GDP => dGDP. dGDP + Thioredoxin disulfide + H2O <=> GDP + Thioredoxin (R02019, EC 1.17.4.1). Catalysed by ribonucleoside-diphosphate reductase alpha chain: AC731_000450, AC731_009725; ribonucleoside-diphosphate reductase beta chain: AC731_009730.
Step 4: dGDP <=> dGTP. ATP + dGDP <=> ADP + dGTP (R01857, EC 2.7.4.6). Catalysed by nucleoside-diphosphate kinase: AC731_018805.
Step 5: New starting compound: CDP => dCDP. dCDP + Thioredoxin disulfide + H2O <=> Thioredoxin + CDP (R02024, EC 1.17.4.1). Catalysed by ribonucleoside-diphosphate reductase alpha chain: AC731_000450, AC731_009725; ribonucleoside-diphosphate reductase beta chain: AC731_009730.
Step 6: dCDP <=> dCTP. ATP + dCDP <=> ADP + dCTP (R02326, EC 2.7.4.6). Catalysed by nucleoside-diphosphate kinase: AC731_018805.
Step 7: New starting compound: UDP <=> dUDP. dUDP + Thioredoxin disulfide + H2O <=> Thioredoxin + UDP (R02018, EC 1.17.4.1). Catalysed by ribonucleoside-diphosphate reductase alpha chain: AC731_000450, AC731_009725; ribonucleoside-diphosphate reductase beta chain: AC731_009730.
Step 8: dUDP <=> dUTP. ATP + dUDP <=> ADP + dUTP (R02331, EC 2.7.4.6). Catalysed by nucleoside-diphosphate kinase: AC731_018805.

## Pyrimidine deoxyribonucleotide biosynthesis, UDP => dTTP (module M00938, complete in this genome)
Step 1: UDP <=> dUDP. Reaction R02018 (AC731_000450, AC731_009725, AC731_009730), as in step 7 of module M00053.
Step 2: dUDP <=> dUTP. Reaction R02331 (AC731_018805), as in step 8 of module M00053.
Step 3: dUTP => dUMP. dUTP + H2O <=> dUMP + Diphosphate (R02100, EC 3.6.1.23). Catalysed by dUTP diphosphatase: AC731_000080.
Step 4: dUMP => dTMP. dUMP + 5,10-Methylenetetrahydrofolate <=> Dihydrofolate + dTMP (R02101, EC 2.1.1.45). Catalysed by thymidylate synthase: AC731_010530.
Step 5: dTMP => dTDP. ATP + dTMP <=> ADP + dTDP (R02094, EC 2.7.4.9). Catalysed by dTMP kinase: AC731_003810, AC731_005470.
Step 6: dTDP <=> dTTP. ATP + dTDP <=> ADP + dTTP (R02093, EC 2.7.4.6). Catalysed by nucleoside-diphosphate kinase: AC731_018805.

## Guanine ribonucleotide biosynthesis, IMP => GDP,GTP (module M00050, complete in this genome)
Step 1: IMP => Xanthosine 5'-phosphate. IMP + NAD+ + H2O <=> Xanthosine 5'-phosphate + NADH + H+ (R01130, EC 1.1.1.205). Catalysed by IMP dehydrogenase: AC731_004095.
Step 2: Xanthosine 5'-phosphate => GMP. ATP + Xanthosine 5'-phosphate + Ammonia <=> AMP + Diphosphate + GMP (R01230, EC 6.3.5.2). Catalysed by GMP synthase (glutamine-hydrolysing): guaA (AC731_004100). Alternatively: ATP + Xanthosine 5'-phosphate + L-Glutamine + H2O <=> AMP + Diphosphate + GMP + L-Glutamate (R01231, EC 6.3.5.2). Catalysed by GMP synthase (glutamine-hydrolysing): guaA.
Step 3: GMP <=> GDP. ATP + GMP <=> ADP + GDP (R00332, EC 2.7.4.8). Catalysed by guanylate kinase: AC731_014930.
Step 4: GDP <=> GTP. ATP + GDP <=> ADP + GTP (R00330, EC 2.7.4.6). Catalysed by nucleoside-diphosphate kinase: AC731_018805.

## Pyrimidine ribonucleotide biosynthesis, UMP => UDP/UTP,CDP/CTP (module M00052, complete in this genome)
Step 1: UMP <=> UDP. ATP + UMP <=> ADP + UDP (R00158, EC 2.7.4.22). Catalysed by uridylate kinase: AC731_005095.
Step 2: UDP <=> UTP. ATP + UDP <=> ADP + UTP (R00156, EC 2.7.4.6). Catalysed by nucleoside-diphosphate kinase: AC731_018805.
Step 3: UTP => CTP. ATP + UTP + Ammonia <=> ADP + Orthophosphate + CTP (R00571, EC 6.3.4.2). Catalysed by CTP synthase: pyrG (AC731_007520). Alternatively: ATP + UTP + L-Glutamine + H2O <=> ADP + Orthophosphate + CTP + L-Glutamate (R00573, EC 6.3.4.2). Catalysed by CTP synthase: pyrG.
Step 4: CTP <=> CDP. ATP + CDP <=> ADP + CTP (R00570, EC 2.7.4.6). Catalysed by nucleoside-diphosphate kinase: AC731_018805.

## Adenine ribonucleotide degradation, AMP => Urate (module M00958, complete in this genome)
Step 1: AMP => IMP. Reaction R00181. No gene is listed for this step.
Step 2: IMP => Inosine. IMP + H2O <=> Inosine + Orthophosphate (R01126, EC 3.1.3.5). Catalysed by 5'-nucleotidase: AC731_005465; 5'/3'-nucleotidase: AC731_000960.
Step 3: From the substrate of step 1: AMP => Adenosine. AMP + H2O <=> Adenosine + Orthophosphate (R00183, EC 3.1.3.5). Catalysed by 5'-nucleotidase: AC731_005465; 5'/3'-nucleotidase: AC731_000960.
Step 4: Adenosine => Inosine. Adenosine + H2O <=> Inosine + Ammonia (R01560, EC 3.5.4.4). Catalysed by purine-nucleoside/S-methyl-5'-thioadenosine phosphorylase / adenosine deaminase: AC731_000575.
Step 5: Inosine <=> Hypoxanthine. Inosine + Orthophosphate <=> Hypoxanthine + alpha-D-Ribose 1-phosphate (R01863, EC 2.4.2.1). Catalysed by purine-nucleoside/S-methyl-5'-thioadenosine phosphorylase / adenosine deaminase: AC731_000575; purine/pyrimidine-nucleoside phosphorylase: AC731_003890.
Step 6: Hypoxanthine => Xanthine. Hypoxanthine + NAD+ + H2O <=> Xanthine + NADH + H+ (R01768, EC 1.17.1.4). Catalysed by xanthine dehydrogenase small subunit: AC731_000435; xanthine dehydrogenase large subunit: AC731_000430.
Step 7: Xanthine => Urate. Xanthine + NAD+ + H2O <=> Urate + NADH + H+ (R02103, EC 1.17.1.4). Catalysed by xanthine dehydrogenase small subunit: AC731_000435; xanthine dehydrogenase large subunit: AC731_000430.

## Adenine ribonucleotide biosynthesis, IMP => ADP,ATP (module M00049, complete in this genome)
Step 1: IMP => N6-(1,2-Dicarboxyethyl)-AMP. GTP + IMP + L-Aspartate <=> GDP + Orthophosphate + N6-(1,2-Dicarboxyethyl)-AMP (R01135, EC 6.3.4.4). Catalysed by adenylosuccinate synthase: AC731_018880.
Step 2: N6-(1,2-Dicarboxyethyl)-AMP => AMP. N6-(1,2-Dicarboxyethyl)-AMP <=> Fumarate + AMP (R01083, EC 4.3.2.2). Catalysed by adenylosuccinate lyase: AC731_018630.
Step 3: AMP <=> ADP. ATP + AMP <=> 2 ADP (R00127, EC 2.7.4.3). Catalysed by adenylate kinase: AC731_007655.
Step 4: ADP <=> ATP. ATP + NDP <=> ADP + Nucleoside triphosphate (R00331, EC 2.7.4.6). Catalysed by nucleoside-diphosphate kinase: AC731_018805.

## Guanine ribonucleotide degradation, GMP => Urate (module M00959, complete in this genome)
Step 1: GMP => Guanosine. GMP + H2O <=> Guanosine + Orthophosphate (R01227, EC 3.1.3.5). Catalysed by 5'-nucleotidase: AC731_005465; 5'/3'-nucleotidase: AC731_000960.
Step 2: Guanosine <=> Guanine. Guanosine + Orthophosphate <=> Guanine + alpha-D-Ribose 1-phosphate (R02147, EC 2.4.2.1). Catalysed by purine-nucleoside/S-methyl-5'-thioadenosine phosphorylase / adenosine deaminase: AC731_000575; purine/pyrimidine-nucleoside phosphorylase: AC731_003890.
Step 3: Guanine => Xanthine. Guanine + H2O <=> Xanthine + Ammonia (R01676, EC 3.5.4.3). Catalysed by guanine deaminase: AC731_000375.
Step 4: Xanthine => Urate. Reaction R02103 (AC731_000435, AC731_000430), as in step 7 of module M00958.

## Further reactions
* AMP => Adenine. AMP + H2O <=> Adenine + D-Ribose 5-phosphate (R00182, EC 3.2.2.4). Catalysed by AMP nucleosidase: AC731_014210.
* Adenine => Hypoxanthine. Adenine + H2O <=> Hypoxanthine + Ammonia (R01244, EC 3.5.4.2). Catalysed by adenine deaminase: AC731_016425.
* Hypoxanthine => IMP. IMP + Diphosphate <=> Hypoxanthine + 5-Phospho-alpha-D-ribose 1-diphosphate (R01132, EC 2.4.2.8). Catalysed by hypoxanthine phosphoribosyltransferase: AC731_016480.
* dGTP => Deoxyguanosine. dGTP + H2O <=> Deoxyguanosine + Triphosphate (R01856, EC 3.1.5.1). Catalysed by dGTPase: AC731_017580.
* dGMP => Deoxyguanosine. dGMP + H2O <=> Deoxyguanosine + Orthophosphate (R01968, EC 3.1.3.5). Catalysed by 5'-nucleotidase: AC731_005465; 5'/3'-nucleotidase: AC731_000960.
* Guanine => GMP. GMP + Diphosphate <=> Guanine + 5-Phospho-alpha-D-ribose 1-diphosphate (R01229, EC 2.4.2.22, 2.4.2.8). Catalysed by hypoxanthine phosphoribosyltransferase: AC731_016480; xanthine phosphoribosyltransferase: AC731_003765.
* dGMP <=> dGDP. ATP + dGMP <=> ADP + dGDP (R02090, EC 2.7.4.8). Catalysed by guanylate kinase: AC731_014930.
* Uracil => UMP. UMP + Diphosphate <=> Uracil + 5-Phospho-alpha-D-ribose 1-diphosphate (R00966, EC 2.4.2.9). Catalysed by uracil phosphoribosyltransferase: upp (AC731_016485); pyrimidine operon attenuation protein / uracil phosphoribosyltransferase: AC731_012750, AC731_019010.
* UMP => Uridine. UMP + H2O <=> Uridine + Orthophosphate (R00963, EC 3.1.3.5). Catalysed by 5'-nucleotidase: AC731_005465; 5'/3'-nucleotidase: AC731_000960.
* Uridine <=> Uracil. Uridine + Orthophosphate <=> Uracil + alpha-D-Ribose 1-phosphate (R01876, EC 2.4.2.2). Catalysed by purine/pyrimidine-nucleoside phosphorylase: AC731_003890.
* CMP => Cytidine. CMP + H2O <=> Cytidine + Orthophosphate (R00511, EC 3.1.3.5). Catalysed by 5'-nucleotidase: AC731_005465; 5'/3'-nucleotidase: AC731_000960.
* Cytidine <=> Cytosine. Cytidine + Orthophosphate <=> Cytosine + alpha-D-Ribose 1-phosphate (R02296, EC 2.4.2.2). Catalysed by purine/pyrimidine-nucleoside phosphorylase: AC731_003890.
* dUMP => dUDP. ATP + dUMP <=> ADP + dUDP (R02098, EC 2.7.4.9). Catalysed by dTMP kinase: AC731_003810, AC731_005470.
* dUMP => Deoxyuridine. dUMP + H2O <=> Deoxyuridine + Orthophosphate (R02102, EC 3.1.3.5). Catalysed by 5'-nucleotidase: AC731_005465; 5'/3'-nucleotidase: AC731_000960.
* dCMP => Deoxycytidine. dCMP + H2O <=> Deoxycytidine + Orthophosphate (R01664, EC 3.1.3.5). Catalysed by 5'-nucleotidase: AC731_005465; 5'/3'-nucleotidase: AC731_000960.
* dCTP => dUTP. dCTP + H2O <=> dUTP + Ammonia (R02325, EC 3.5.4.13). Catalysed by dCTP deaminase: dcd (AC731_010545).
* dTMP => Thymidine. dTMP + H2O <=> Thymidine + Orthophosphate (R01569, EC 3.1.3.5). Catalysed by 5'-nucleotidase: AC731_005465; 5'/3'-nucleotidase: AC731_000960.
* Thymidine <=> Thymine. Thymidine + Orthophosphate <=> Thymine + 2-Deoxy-D-ribose 1-phosphate (R01570, EC 2.4.2.2, 2.4.2.4). Catalysed by thymidine phosphorylase: AC731_012220; purine/pyrimidine-nucleoside phosphorylase: AC731_003890.
* dTTP => dTMP. dTTP + H2O <=> dTMP + Diphosphate (R11323, EC 3.6.1.-). Catalysed by nucleoside triphosphate pyrophosphatase: AC731_013290.
* Adenosine <=> AMP. ATP + Adenosine <=> ADP + AMP (R00185, EC 2.7.1.20). Catalysed by adenosine kinase: AC731_018410.
* Adenosine <=> Adenine. Adenosine + Orthophosphate <=> Adenine + alpha-D-Ribose 1-phosphate (R01561, EC 2.4.2.1). Catalysed by purine-nucleoside/S-methyl-5'-thioadenosine phosphorylase / adenosine deaminase: AC731_000575; purine/pyrimidine-nucleoside phosphorylase: AC731_003890.
* Xanthine => Xanthosine 5'-phosphate. Xanthosine 5'-phosphate + Diphosphate <=> Xanthine + 5-Phospho-alpha-D-ribose 1-diphosphate (R02142, EC 2.4.2.22, 2.4.2.8). Catalysed by hypoxanthine phosphoribosyltransferase: AC731_016480; xanthine phosphoribosyltransferase: AC731_003765.
* Xanthosine 5'-phosphate => Xanthosine. Xanthosine 5'-phosphate + H2O <=> Xanthosine + Orthophosphate (R02719, EC 3.1.3.5). Catalysed by 5'-nucleotidase: AC731_005465; 5'/3'-nucleotidase: AC731_000960.
* Xanthosine <=> Xanthine. Xanthosine + Orthophosphate <=> Xanthine + alpha-D-Ribose 1-phosphate (R02297, EC 2.4.2.1). Catalysed by purine/pyrimidine-nucleoside phosphorylase: AC731_003890.
* UTP => UMP. UTP + H2O <=> UMP + Diphosphate (R00662, EC 3.6.1.-). Catalysed by nucleoside triphosphate pyrophosphatase: AC731_013290; UTP pyrophosphatase: AC731_014625.
* CTP => CMP. CTP + H2O <=> CMP + Diphosphate (R00515, EC 3.6.1.-). Catalysed by nucleoside triphosphate pyrophosphatase: AC731_013290.
* XTP => Xanthosine 5'-phosphate. XTP + H2O <=> Xanthosine 5'-phosphate + Diphosphate (R02720, EC 3.6.1.66). Catalysed by XTP/dITP diphosphohydrolase: AC731_014905.
* dIDP <=> dITP. ATP + dIDP <=> ADP + dITP (R03530, EC 2.7.4.6). Catalysed by nucleoside-diphosphate kinase: AC731_018805.
* dITP => 2'-Deoxyinosine 5'-phosphate. dITP + H2O <=> 2'-Deoxyinosine 5'-phosphate + Diphosphate (R03531, EC 3.6.1.66). Catalysed by XTP/dITP diphosphohydrolase: AC731_014905.
* 2'-Deoxyinosine 5'-phosphate => Deoxyinosine. 2'-Deoxyinosine 5'-phosphate + H2O <=> Deoxyinosine + Orthophosphate (R12958, EC 3.1.3.5). Catalysed by 5'-nucleotidase: AC731_005465; 5'/3'-nucleotidase: AC731_000960.
* IDP <=> ITP. ATP + IDP <=> ADP + ITP (R00722, EC 2.7.4.6). Catalysed by nucleoside-diphosphate kinase: AC731_018805.
* dAMP <=> dADP. ATP + dAMP <=> ADP + dADP (R01547, EC 2.7.4.3). Catalysed by adenylate kinase: AC731_007655.
* dAMP => Deoxyadenosine. dAMP + H2O <=> Deoxyadenosine + Orthophosphate (R02088, EC 3.1.3.5). Catalysed by 5'-nucleotidase: AC731_005465; 5'/3'-nucleotidase: AC731_000960.

## Modules complete in this genome
* Adenine ribonucleotide biosynthesis, IMP => ADP,ATP (M00049)
* Guanine ribonucleotide biosynthesis, IMP => GDP,GTP (M00050)
* Pyrimidine ribonucleotide biosynthesis, UMP => UDP/UTP,CDP/CTP (M00052)
* Deoxyribonucleotide biosynthesis, ADP/GDP/CDP/UDP => dATP/dGTP/dCTP/dUTP (M00053)
* Pyrimidine deoxyribonucleotide biosynthesis, UDP => dTTP (M00938)
* Guanine ribonucleotide degradation, GMP => Urate (M00959)
* Adenine ribonucleotide degradation, AMP => Urate (M00958)
